Riboflavin metabolism in Lactobacillus gasseri ATCC 33323 = JCM 1131
Subsystem of KBase model GCF_000014425.1, a genome-scale metabolic model of Lactobacillus gasseri ATCC 33323 = JCM 1131. It holds 9 reactions and 1 gene.
The model file names no subsystems; reactions are grouped by the subsystem or pathway that their identifiers have in BiGG, VMH, KEGG or MetaCyc, so a group may be only a fragment of its pathway.

reaction | equation | compartment | EC | gene rule | PMID
rxn05040_c0: D-ribulose 5-phosphate formate-lyase (L-3,4-dihydroxybutan-2-one 4-phosphate-forming) | D-Ribulose5-phosphate => Formate + H+ + 3-4-dihydroxy-2-butanone4-phosphate | cytosol | 4.1.99.12 | - | -
rxn03080_c0: 5-amino-6-(D-ribitylamino)uracil butanedionetransferase | 4--1-D-Ribitylamino-5-aminouracil + 3-4-dihydroxy-2-butanone4-phosphate => 2 H2O + Phosphate + H+ + 6-7-Dimethyl-8--1-D-ribityllumazine | cytosol | 2.5.1.78 | - | -
rxn00048_c0: 6,7-Dimethyl-8-(1-D-ribityl)lumazine:6,7-dimethyl-8-(1-D-ribityl)lumazine 2,3-butanediyltransferase | H+ + 2 6-7-Dimethyl-8--1-D-ribityllumazine => Riboflavin + 4--1-D-Ribitylamino-5-aminouracil | cytosol | 2.5.1.9 | - | -
rxn00392_c0: ATP:riboflavin 5'-phosphotransferase | ATP + Riboflavin <=> ADP + FMN + H+ | cytosol | 2.7.1.26 | ribF [LGAS_RS04020] | -
rxn00122_c0: ATP:FMN adenylyltransferase | ATP + FMN => PPi + FAD | cytosol | 2.7.7.2 | ribF [LGAS_RS04020] | -
rxn00300_c0: GTP 7,8-8,9-dihydrolase (diphosphate-forming) | 3 H2O + GTP => PPi + Formate + 3 H+ + 2,5-Diamino-6-(5'-phosphoribosylamino)-4-pyrimidineone | cytosol | 3.5.4.25 | - | -
rxn02475_c0: 2,5-Diamino-6-hydroxy-4-(5-phosphoribosylamino)-pyrimidine 2-aminohydrolase | H2O + H+ + 2,5-Diamino-6-(5'-phosphoribosylamino)-4-pyrimidineone => NH3 + 5-Amino-6--5-phosphoribosylaminouracil | cytosol | 3.5.4.26 | - | -
rxn02474_c0: 5-amino-6-(5-phosphoribitylamino)uracil:NADP+ 1'-oxidoreductase | NADPH + H+ + 5-Amino-6--5-phosphoribosylaminouracil => NADP + 5-Amino-6--5-phosphoribitylaminouracil | cytosol | 1.1.1.193 | - | -
rxn05039_c0: pyrimidine phosphatase | H2O + 5-Amino-6--5-phosphoribitylaminouracil => Phosphate + 4--1-D-Ribitylamino-5-aminouracil | cytosol | 3.1.3.-, 3.1.3.104 | - | -